Flavobacterium_sp_A33_bc77_testmultiplegenomes (TheMEMOLab/SalmonMicrobialGenomeAtlas_SMGA), a genome-scale metabolic model of an organism or community that the file does not name: subsystems with one or two reactions
The model file names no subsystems; reactions are grouped by the subsystem or pathway that their identifiers have in BiGG, VMH, KEGG or MetaCyc, so a group may be only a fragment of its pathway.

(aminomethyl)phosphonate degradation
1. diphosphate phosphohydrolase (R_rxn00001), EC 3.6.1.1
   H2O + Diphosphate -> H+ + 2 Phosphate  (cytosol)
   Genes: Flavobacterium_sp._A33_bc77__testmultiplegenomes.RAST.CDS.3001

iron reduction and absorption
1. Fe2 plus NAD plus oxidoreductase (R_rxn00068), EC 1.16.1.7
   H+ + NAD+ + 2 Fe2+ <-> NADH + 2 Iron (Fe3+)  (cytosol)
   Genes: unknown gene

pyruvate fermentation to acetate and lactate I
1. pyruvate NAD plus 2 oxidoreductase CoA acetylating (R_rxn00154), EC 1.2.1.-, 1.2.1.M10, 1.2.4.1
   Pyruvate + NAD+ + CoA -> CO2 + NADH + Acetyl-CoA  (cytosol)
   Genes: Flavobacterium_sp._A33_bc77__testmultiplegenomes.RAST.CDS.3076 or (Flavobacterium_sp._A33_bc77__testmultiplegenomes.RAST.CDS.1062 or Flavobacterium_sp._A33_bc77__testmultiplegenomes.RAST.CDS.1495 or Flavobacterium_sp._A33_bc77__testmultiplegenomes.RAST.CDS.1496) or Flavobacterium_sp._A33_bc77__testmultiplegenomes.RAST.CDS.2998 or Flavobacterium_sp._A33_bc77__testmultiplegenomes.RAST.CDS.3075

Taurine and hypotaurine metabolism
1. acetyl CoA phosphate acetyltransferase (R_rxn00173), EC 2.3.1.8
   Phosphate + Acetyl-CoA <-> CoA + Acetyl phosphate  (cytosol)
   Genes: Flavobacterium_sp._A33_bc77__testmultiplegenomes.RAST.CDS.1309
2. ATP acetate phosphotransferase (R_rxn00225), EC 2.7.2.1, 2.7.2.15
   ATP + Acetate <-> ADP + Acetyl phosphate  (cytosol)
   Genes: Flavobacterium_sp._A33_bc77__testmultiplegenomes.RAST.CDS.1308

superoxide radicals degradation
1. superoxide superoxide oxidoreductase (R_rxn00206), EC 1.15.1.1
   O2 + Hydrogen peroxide -> 2 H+ + 2 Superoxide anion  (cytosol)
   Genes: (Flavobacterium_sp._A33_bc77__testmultiplegenomes.RAST.CDS.1363 or Flavobacterium_sp._A33_bc77__testmultiplegenomes.RAST.CDS.2337) or Flavobacterium_sp._A33_bc77__testmultiplegenomes.RAST.CDS.3754

Galactose metabolism
1. UDP glucose 4 epimerase (R_rxn00214), EC 5.1.3.2
   UDPglucose <-> UDPgalactose  (cytosol)
   Genes: Flavobacterium_sp._A33_bc77__testmultiplegenomes.RAST.CDS.3209 or Flavobacterium_sp._A33_bc77__testmultiplegenomes.RAST.CDS.2003 or Flavobacterium_sp._A33_bc77__testmultiplegenomes.RAST.CDS.3206 or Flavobacterium_sp._A33_bc77__testmultiplegenomes.RAST.CDS.3191
2. ATP D tagatose 6 phosphate 1 phosphotransferase (R_rxn02314), EC 2.7.1.11, 2.7.1.144, 2.7.1.56
   ATP + D-Tagatose 6-phosphate <-> H+ + ADP + D-Tagatose 1,6-biphosphate  (cytosol)
   Genes: Flavobacterium_sp._A33_bc77__testmultiplegenomes.RAST.CDS.3942

D-Alanine metabolism
1. alanine racemase (R_rxn00283), EC 5.1.1.1
   L-Alanine <-> D-Alanine  (cytosol)
   Genes: Flavobacterium_sp._A33_bc77__testmultiplegenomes.RAST.CDS.1048 or Flavobacterium_sp._A33_bc77__testmultiplegenomes.RAST.CDS.2807 or Flavobacterium_sp._A33_bc77__testmultiplegenomes.RAST.CDS.1047 or Flavobacterium_sp._A33_bc77__testmultiplegenomes.RAST.CDS.2806
2. D alanine D alanine ligase ADP forming (R_rxn00851), EC 6.3.2.4
   ATP + 2 D-Alanine -> H+ + ADP + Phosphate + D-Alanyl-D-alanine  (cytosol)
   Genes: Flavobacterium_sp._A33_bc77__testmultiplegenomes.RAST.CDS.57 or Flavobacterium_sp._A33_bc77__testmultiplegenomes.RAST.CDS.56

Synthesis and degradation of ketone bodies
1. S 3 hydroxy 3 methylglutaryl CoA acetoacetate lyase acetyl CoA forming (R_rxn00991), EC 4.1.3.4
   Hydroxymethylglutaryl CoA <-> Acetyl-CoA + Acetoacetate  (cytosol)
   Genes: Flavobacterium_sp._A33_bc77__testmultiplegenomes.RAST.CDS.3703
2. succinyl CoA acetoacetate CoA transferase (R_rxn00290), EC 2.8.3.5
   Succinyl-CoA + Acetoacetate <-> Acetoacetyl-CoA + Succinate  (cytosol)
   Genes: Flavobacterium_sp._A33_bc77__testmultiplegenomes.RAST.CDS.2635 or Flavobacterium_sp._A33_bc77__testmultiplegenomes.RAST.CDS.2636

trehalose biosynthesis I
1. UDP glucose D glucose 6 phosphate 1 alpha D glucosyltransferase (R_rxn00605), EC 2.4.1.15
   UDPglucose + D-Glucose 6-phosphate <-> UDP + Alpha,alpha'-Trehalose 6-phosphate  (cytosol)
   Genes: Flavobacterium_sp._A33_bc77__testmultiplegenomes.RAST.CDS.1102

Carbon fixation in photosynthetic organisms
1. D Fructose 6 phosphate D glyceraldehyde 3 phosphate glycolaldehyde transferase (R_rxn00785), EC 2.2.1.1
   D-Fructose 6-phosphate + Glyceraldehyde 3-phosphate <-> D-Erythrose 4-phosphate + D-Xylulose 5-phosphate  (cytosol)
   Genes: (Flavobacterium_sp._A33_bc77__testmultiplegenomes.RAST.CDS.3521 or Flavobacterium_sp._A33_bc77__testmultiplegenomes.RAST.CDS.3522) or Flavobacterium_sp._A33_bc77__testmultiplegenomes.RAST.CDS.3523
2. Sedoheptulose 1 7 bisphosphate D glyceraldehyde 3 phosphate lyase (R_rxn01334), EC 4.1.2.-, 4.1.2.13
   Sedoheptulose 1,7-bisphosphate <-> Dihydroxyacetone phosphate + D-Erythrose 4-phosphate  (cytosol)
   Genes: Flavobacterium_sp._A33_bc77__testmultiplegenomes.RAST.CDS.2984 or (Flavobacterium_sp._A33_bc77__testmultiplegenomes.RAST.CDS.327 or Flavobacterium_sp._A33_bc77__testmultiplegenomes.RAST.CDS.271)

Butanoate metabolism
1. Acetoacetate CoA ligase AMP forming (R_rxn00988), EC 6.2.1.16
   ATP + CoA + Acetoacetate -> H+ + Diphosphate + AMP + Acetoacetyl-CoA  (cytosol)
   Genes: Flavobacterium_sp._A33_bc77__testmultiplegenomes.RAST.CDS.3544 or Flavobacterium_sp._A33_bc77__testmultiplegenomes.RAST.CDS.3763
2. R03544 (R_rxn02527), EC 1.1.1.-
   H+ + NADH + Butanal -> NAD+ + Butanol  (cytosol)
   Genes: Flavobacterium_sp._A33_bc77__testmultiplegenomes.RAST.CDS.2393

superpathway of (Kdo)2-lipid A biosynthesis
1. D arabinose 5 phosphate aldose ketose isomerase (R_rxn01117), EC 5.3.1.13
   D-Arabinose 5-phosphate <-> D-Ribulose 5-phosphate  (cytosol)
   Genes: Flavobacterium_sp._A33_bc77__testmultiplegenomes.RAST.CDS.3314

Flavonoid biosynthesis
1. Malonyl CoA 4 Coumaroyl CoA malonyltransferasecyclizing (R_rxn01179), EC 2.3.1.74
   3 H+ + 3 Malonyl CoA + P coumaroyl CoA -> 3 CO2 + 4 CoA + ilprpl  (cytosol)
   Genes: Flavobacterium_sp._A33_bc77__testmultiplegenomes.RAST.CDS.656

sedoheptulose bisphosphate bypass
1. ATP Sedoheptulose 7 phosphate 1 phosphotransferase (R_rxn01343), EC 2.7.1.11
   ATP + Sedoheptulose 7-phosphate -> H+ + ADP + Sedoheptulose 1,7-bisphosphate  (cytosol)
   Genes: Flavobacterium_sp._A33_bc77__testmultiplegenomes.RAST.CDS.3942

Benzoate degradation
1. S 3 Hydroxybutanoyl CoA NADP plus oxidoreductase (R_rxn01452), EC 1.1.1.157
   H+ + NADPH + Acetoacetyl-CoA -> NADP+ + (S)-3-Hydroxybutanoyl-CoA  (cytosol)
   Genes: Flavobacterium_sp._A33_bc77__testmultiplegenomes.RAST.CDS.1138 or Flavobacterium_sp._A33_bc77__testmultiplegenomes.RAST.CDS.1111 or Flavobacterium_sp._A33_bc77__testmultiplegenomes.RAST.CDS.1236
2. Succinyl CoA 3 oxoadipate CoA transferase (R_rxn02143), EC 2.8.3.6
   5 H+ + Succinyl-CoA + 3-Oxoadipate <-> Succinate + 3-Oxoadipyl-CoA  (cytosol)
   Genes: Flavobacterium_sp._A33_bc77__testmultiplegenomes.RAST.CDS.2635 or Flavobacterium_sp._A33_bc77__testmultiplegenomes.RAST.CDS.2636

L-lysine biosynthesis I
1. L Aspartate 4 semialdehyde hydro lyase adding pyruvate and cyclizing (R_rxn01644), EC 4.2.1.52
   Pyruvate + L-Aspartate 4-semialdehyde -> 2 H2O + H+ + 2,3-Dihydrodipicolinate  (cytosol)
   Genes: Flavobacterium_sp._A33_bc77__testmultiplegenomes.RAST.CDS.1258

phenylmercury acetate degradation
1. Hg NADP plus oxidoreductase (R_rxn02021), EC 1.16.1.1
   NADP+ + hg <-> H+ + NADPH + Mercury charged 2  (cytosol)
   Genes: Flavobacterium_sp._A33_bc77__testmultiplegenomes.RAST.CDS.3839

Aminobenzoate degradation
1. 4 Nitrophenyl phosphate phosphohydrolase (R_rxn02166), EC 3.1.3.1, 3.1.3.2, 3.1.3.41
   H2O + 4-nitrophenyl phosphate(2-) -> Phosphate + 4-Nitrophenol  (cytosol)
   Genes: Flavobacterium_sp._A33_bc77__testmultiplegenomes.RAST.CDS.458 or Flavobacterium_sp._A33_bc77__testmultiplegenomes.RAST.CDS.3657 or Flavobacterium_sp._A33_bc77__testmultiplegenomes.RAST.CDS.3908 or Flavobacterium_sp._A33_bc77__testmultiplegenomes.RAST.CDS.3368 or Flavobacterium_sp._A33_bc77__testmultiplegenomes.RAST.CDS.69
2. Acylamide aminohydrolase (R_rxn03869), EC 3.5.1.4
   H2O + bzam -> Ammonium + Benzoate  (cytosol)
   Genes: Flavobacterium_sp._A33_bc77__testmultiplegenomes.RAST.CDS.70 or Flavobacterium_sp._A33_bc77__testmultiplegenomes.RAST.CDS.2295

Cyanoamino acid metabolism
1. 5 Glutamyl peptide amino acid 5 glutamyltransferase (R_rxn02791), EC 2.3.2.2
   L-Glutamate + L-3-Cyanoalanine <-> H2O + Gamma-Glutamyl-beta-cyanoalanine  (cytosol)
   Genes: Flavobacterium_sp._A33_bc77__testmultiplegenomes.RAST.CDS.762

Styrene degradation
1. R05551 (R_rxn03839), EC 3.5.1.4
   H2O + Acrylamide -> Ammonium + Acrylic acid  (cytosol)
   Genes: Flavobacterium_sp._A33_bc77__testmultiplegenomes.RAST.CDS.2295 or Flavobacterium_sp._A33_bc77__testmultiplegenomes.RAST.CDS.70

rubber biosynthesis
1. Farnesyl diphosphate Isopentenyl diphosphate farnesyl cistransferase (R_rxn03843), EC 2.5.1.-
   Isopentenyl diphosphate + Farnesyl diphosphate -> H+ + Diphosphate + Trans,trans,cis-Geranylgeranyl diphosphate  (cytosol)
   Genes: Flavobacterium_sp._A33_bc77__testmultiplegenomes.RAST.CDS.2052

superpathway of purine nucleotides de novo biosynthesis II
1. glycinamide ribonucleotide transformylase (R_rxn04783), EC 2.1.2.-
   ATP + Formate + N1-(5-Phospho-D-ribosyl)glycinamide -> H+ + ADP + Phosphate + N2-Formyl-N1-(5-phospho-D-ribosyl)glycinamide  (cytosol)
   Genes: Flavobacterium_sp._A33_bc77__testmultiplegenomes.RAST.CDS.1994

adenosylcobalamin biosynthesis II (aerobic)
1. S adenosyl L methionine uroporphyrinogen III C methyltransferase (R_rxn05005), EC 2.1.1.107
   S-Adenosyl-L-methionine + Uroporphyrinogen III <-> H+ + S-Adenosyl-L-homocysteine + pre1  (cytosol)
   Genes: Flavobacterium_sp._A33_bc77__testmultiplegenomes.RAST.CDS.3022 or Flavobacterium_sp._A33_bc77__testmultiplegenomes.RAST.CDS.3785
2. S adenosyl L methionine precorrin 1 C methyltransferase (R_rxn05006), EC 2.1.1.107
   S-Adenosyl-L-methionine + pre1 <-> S-Adenosyl-L-homocysteine + Dihydrosirohydrochlorin  (cytosol)
   Genes: Flavobacterium_sp._A33_bc77__testmultiplegenomes.RAST.CDS.3022 or Flavobacterium_sp._A33_bc77__testmultiplegenomes.RAST.CDS.3785

Sulfur metabolism
1. adenosine 3 5 bisphosphate sulfite oxidized thioredoxin oxidoreductase 3 phosphoadenosine 5 phosphosulfate forming (R_rxn05239), EC 1.8.4.8
   Reduced thioredoxin + 3'-Phosphoadenylyl sulfate -> H+ + Adenosine 3',5'-bisphosphate + Oxidized thioredoxin + Sulfite  (cytosol)
   Genes: Flavobacterium_sp._A33_bc77__testmultiplegenomes.RAST.CDS.3016 or (Flavobacterium_sp._A33_bc77__testmultiplegenomes.RAST.CDS.2187 or Flavobacterium_sp._A33_bc77__testmultiplegenomes.RAST.CDS.1166 or Flavobacterium_sp._A33_bc77__testmultiplegenomes.RAST.CDS.1086 or Flavobacterium_sp._A33_bc77__testmultiplegenomes.RAST.CDS.2874)

glycerol degradation I
1. RXN0 1683cemaizeexpGLYCEROL (R_rxn05581)
   Glycerol [cytosol] <-> Glycerol [extracellular space]
   Genes: Flavobacterium_sp._A33_bc77__testmultiplegenomes.RAST.CDS.1893

long-chain fatty acid activation
1. acyl coenzyme A ligase (R_rxn05736), EC 6.2.1.3
   ATP + CoA + Tetradecanoate (n-C14:0) -> H+ + Diphosphate + AMP + Tetradecanoyl-CoA (n-C14:0CoA)  (cytosol)
   Genes: Flavobacterium_sp._A33_bc77__testmultiplegenomes.RAST.CDS.3544 or Flavobacterium_sp._A33_bc77__testmultiplegenomes.RAST.CDS.3763
2. acyl coenzyme A ligase (R_rxn09449), EC 6.2.1.3
   ATP + CoA + Octadecanoate (n-C18:0) -> H+ + Diphosphate + AMP + Stearoyl-CoA (n-C18:0CoA)  (cytosol)
   Genes: Flavobacterium_sp._A33_bc77__testmultiplegenomes.RAST.CDS.3544 or Flavobacterium_sp._A33_bc77__testmultiplegenomes.RAST.CDS.3763

vancomycin resistance I
1. D Ala D Ala dipeptidase (R_rxn07466), EC 3.4.13.22, 3.4.17.14
   H2O + D-Alanyl-D-alanine <-> 2 D-Alanine  (cytosol)
   Genes: Flavobacterium_sp._A33_bc77__testmultiplegenomes.RAST.CDS.3932

Geraniol degradation
1. 3 hydroxy 3 4 methylpent 3 en 1 ylglutaryl CoA acetate lyase 7 methyl 3 oxooct 6 enoyl CoA forming (R_rxn07879), EC 4.1.3.26, 4.1.3.4
   3hgcoa <-> Acetate + 7moonlcoa  (cytosol)
   Genes: Flavobacterium_sp._A33_bc77__testmultiplegenomes.RAST.CDS.3703

9-decynoate biosynthesis
1. acyl acyl carrier protein synthetase n C10 0 (R_rxn08021), EC 6.2.1.20
   ATP + ACP + Decanoate (n-C10:0) -> H+ + Diphosphate + AMP + Decanoyl-ACP (n-C10:0ACP)  (cytosol)
   Genes: Flavobacterium_sp._A33_bc77__testmultiplegenomes.RAST.CDS.2343 or Flavobacterium_sp._A33_bc77__testmultiplegenomes.RAST.CDS.653

enterobacterial common antigen biosynthesis
1. UDP N acetyl D glucosamine undecaprenyl phosphate N acetyl D glucosamine phosphotransferase (R_rxn08040), EC 2.7.8.33
   UDP-N-acetyl-D-glucosamine + Undecaprenyl phosphate <-> UMP + Undecaprenyl diphospho N-acetyl-glucosamine  (cytosol)
   Genes: Flavobacterium_sp._A33_bc77__testmultiplegenomes.RAST.CDS.3217

muropeptide degradation
1. RXN0 5228c (R_rxn08100), EC 5.1.1.-, 5.1.1.20
   L-alanine-D-glutamate <-> L-alanine-L-glutamate  (cytosol)
   Genes: Flavobacterium_sp._A33_bc77__testmultiplegenomes.RAST.CDS.3666

ATP biosynthesis
1. F1 ATPase (R_rxn08173), EC 3.6.3.14, 7.1.2.2
   ADP [cytosol] + Phosphate [cytosol] + 4 H+ [extracellular space] <-> ATP [cytosol] + H2O [cytosol] + 3 H+ [cytosol]
   Genes: Flavobacterium_sp._A33_bc77__testmultiplegenomes.RAST.CDS.2480 or Flavobacterium_sp._A33_bc77__testmultiplegenomes.RAST.CDS.2481 or (Flavobacterium_sp._A33_bc77__testmultiplegenomes.RAST.CDS.2479 and Flavobacterium_sp._A33_bc77__testmultiplegenomes.RAST.CDS.2735 and Flavobacterium_sp._A33_bc77__testmultiplegenomes.RAST.CDS.2478 and Flavobacterium_sp._A33_bc77__testmultiplegenomes.RAST.CDS.2736 and Flavobacterium_sp._A33_bc77__testmultiplegenomes.RAST.CDS.2484 and Flavobacterium_sp._A33_bc77__testmultiplegenomes.RAST.CDS.2477) or Flavobacterium_sp._A33_bc77__testmultiplegenomes.RAST.CDS.2482

superpathway of histidine, purine, and pyrimidine biosynthesis
1. S dihydroorotate quinone oxidoreductase (R_rxn08335), EC 1.3.3.1, 1.3.5.2
   dhor_S + Ubiquinone-8 -> Orotate + Ubiquinol-8  (cytosol)
   Genes: Flavobacterium_sp._A33_bc77__testmultiplegenomes.RAST.CDS.3700

Lipid A-core biosynthesis (E. coli K-12)
1. RXN0 5118c (R_rxn08710), EC 2.4.-.-
   3 H+ + ADP-L-glycero-D-manno-heptose + KDO(2)-lipid (A) -> ADP + Heptosyl-kdo2-lipidA  (cytosol)
   Genes: unknown gene
2. RXN0 5061c (R_rxn08711), EC 2.-.-.-
   ADP-L-glycero-D-manno-heptose + Heptosyl-kdo2-lipidA -> ADP + Heptosyl-heptosyl-kdo2-lipidA  (cytosol)
   Genes: unknown gene

superpathway of methylglyoxal degradation
1. DLACTDEHYDROGFAD RXNcmetaexpCPD 9956 (R_rxn08783), EC 1.1.-.-, 1.1.2.4, 1.1.5.-
   D-Lactate + Ubiquinone-8 -> Pyruvate + Ubiquinol-8  (cytosol)
   Genes: Flavobacterium_sp._A33_bc77__testmultiplegenomes.RAST.CDS.3383

TCA cycle VII (acetate-producers)
1. FAD dependent malate dehydrogenase (R_rxn08900), EC 1.1.5.4, 1.1.99.16
   L-Malate + Ubiquinone-8 -> Oxaloacetate + Ubiquinol-8  (cytosol)
   Genes: Flavobacterium_sp._A33_bc77__testmultiplegenomes.RAST.CDS.1395

aerobic respiration I (cytochrome c)
1. dihydronicotinamide adenine dinucleotide coenzyme Q reductase (R_rxn08975), EC 1.6.5.2, 1.6.5.3, 1.6.5.9
   H+ + NADH + Ubiquinone-8 -> NAD+ + Ubiquinol-8  (cytosol)
   Genes: (Flavobacterium_sp._A33_bc77__testmultiplegenomes.RAST.CDS.543 or Flavobacterium_sp._A33_bc77__testmultiplegenomes.RAST.CDS.1554) or Flavobacterium_sp._A33_bc77__testmultiplegenomes.RAST.CDS.3318 or Flavobacterium_sp._A33_bc77__testmultiplegenomes.RAST.CDS.1217
2. fumarate reductase complex ie FRD involved in anaerobic respiration repressed in aerobic respiration (R_rxn09272), EC 1.3.5.1, 1.3.99.1
   Succinate + Ubiquinone-8 -> Fumarate + Ubiquinol-8  (cytosol)
   Genes: Flavobacterium_sp._A33_bc77__testmultiplegenomes.RAST.CDS.2305 or Flavobacterium_sp._A33_bc77__testmultiplegenomes.RAST.CDS.2302 or Flavobacterium_sp._A33_bc77__testmultiplegenomes.RAST.CDS.2304

pyruvate to cytochrome bo oxidase electron transfer
1. pyruvic cytochrome b1 dehydrogenase (R_rxn09167), EC 1.2.2.2, 1.2.5.1
   H2O + Pyruvate + Ubiquinone-8 -> CO2 + Acetate + Ubiquinol-8  (cytosol)
   Genes: Flavobacterium_sp._A33_bc77__testmultiplegenomes.RAST.CDS.107

thiamine diphosphate biosynthesis I (E. coli)
1. thiamin phosphate synthase (R_rxn23043), EC 2.5.1.3
   2 H+ + 2-Methyl-4-amino-5-hydroxymethylpyrimidine diphosphate + 2-[(2R,5Z)-2-Carboxy-4-methylthiazol-5(2H)-ylidene]ethyl phosphate -> Diphosphate + CO2 + Thiamin monophosphate  (cytosol)
   Genes: Flavobacterium_sp._A33_bc77__testmultiplegenomes.RAST.CDS.2129

lipoate biosynthesis and incorporation III (Bacillus)
1. octanoyl GcvH transferase (R_rxn23336), EC 2.3.1.181
   Octanoyl-ACP (n-C8:0ACP) + Gcv-H <-> H+ + ACP + N(6)-octanoyl-L-lysine residue  (cytosol)
   Genes: Flavobacterium_sp._A33_bc77__testmultiplegenomes.RAST.CDS.3369

L-lysine degradation VII
1. RXN 8243c (R_rxn24718)
   Hydrogen peroxide + 6-Amino-2-oxohexanoate -> H2O + CO2 + 5-Aminopentanoate  (cytosol)
   Genes: unknown gene

thiazole biosynthesis II (aerobic bacteria)
1. ATP ThiS adenylyltransferase (R_rxn25839), EC 2.7.7.73, 2.7.7.M15
   Diphosphate + Adenylated-ThiS-Proteins -> ATP + C-terminal Gly-Gly residue  (cytosol)
   Genes: Flavobacterium_sp._A33_bc77__testmultiplegenomes.RAST.CDS.2132
2. thiazole synthase (R_rxn27289), EC 2.8.1.10
   2 H2O + H+ + 2-[(2R,5Z)-2-Carboxy-4-methylthiazol-5(2H)-ylidene]ethyl phosphate + C-terminal Gly-Gly residue -> 1-deoxy-D-xylulose 5-phosphate + imogly + C-terminal Gly-NH-CH(2)-C(O)SH residue  (cytosol)
   Genes: Flavobacterium_sp._A33_bc77__testmultiplegenomes.RAST.CDS.2130

guanylyl molybdenum cofactor biosynthesis
1. MobA (R_rxn26021), EC 2.7.7.77
   GTP + Mo-molybdopterin <-> Diphosphate + MGD  (cytosol)
   Genes: Flavobacterium_sp._A33_bc77__testmultiplegenomes.RAST.CDS.34

biotin biosynthesis II
1. L lysine 8 amino 7 oxononanoate aminotransferase (R_rxn40439), EC 2.6.1.105
   L-Lysine + 8-Amino-7-oxononanoate <-> L 2 Aminoadipate 6 semialdehyde + 7,8-Diaminononanoate  (cytosol)
   Genes: Flavobacterium_sp._A33_bc77__testmultiplegenomes.RAST.CDS.2742

bis(guanylyl molybdenum cofactor) biosynthesis
1. R_rxn41683
   H+ + M02488 + Mo-molybdopterin <-> H2O + bis(molybdenum cofactor)  (cytosol)
   Genes: Flavobacterium_sp._A33_bc77__testmultiplegenomes.RAST.CDS.34
2. R_rxn44539, EC 2.7.7.77
   2 GTP + bis(molybdenum cofactor) <-> 2 Diphosphate + bis(guanylyl molybdopterin) cofactor  (cytosol)
   Genes: Flavobacterium_sp._A33_bc77__testmultiplegenomes.RAST.CDS.34

thiazole biosynthesis I (facultative anaerobic bacteria)
1. R_rxn42709, EC 4.1.99.19
   NADPH + S-Adenosyl-L-methionine + L-Tyrosine <-> NADP+ + L-Methionine + 5'-Deoxyadenosine + imogly + P-Cresol  (cytosol)
   Genes: Flavobacterium_sp._A33_bc77__testmultiplegenomes.RAST.CDS.2131

methanogenesis from H2 and CO2
1. R_rxn46184, EC 1.2.7.12
   H2O + 2 Oxidized ferredoxin + Formyl-methanofurans <-> H+ + CO2 + 2 Reduced ferredoxin + Methanofurans  (cytosol)
   Genes: Flavobacterium_sp._A33_bc77__testmultiplegenomes.RAST.CDS.2214